Membrane Lipid Metabolism in Fenollaria timonensis GD5
Subsystem of EMBL GEMs Fenollaria timonensis GD5, a genome-scale metabolic model of Fenollaria timonensis GD5. It holds 25 reactions and 2 genes.
The model file names no subsystems; reactions are grouped by the subsystem or pathway that their identifiers have in BiGG, VMH, KEGG or MetaCyc, so a group may be only a fragment of its pathway.

1. Acetyl-CoA acyltransferase (hexadecanoyl-CoA), (r) (ACACT8r)
   3-Oxooctadecanoyl-CoA + CoA ⇌ Acetyl-CoA + Palmitoyl-CoA (n-C16:0CoA)  (cytosol)

2. Acetyl-CoA C-acyltransferase (butanoyl-CoA) (r) (ACACT2r), EC 2.3.1.9
   Acetyl-CoA + Butanoyl-CoA ⇌ 3-Oxohexanoyl-CoA + CoA  (cytosol)

3. 3-hydroxyacyl-CoA dehydrogenase (3-oxohexanoyl-CoA) (HACD2), EC 1.1.1.35
   3-Oxohexanoyl-CoA + H+ + NADH ⇌ (S)-3-Hydroxyhexanoyl-CoA + NAD+  (cytosol)

4. 3-hydroxyacyl-CoA dehydratase (3-hydroxyhexanoyl-CoA) (ECOAH2), EC 4.2.1.74
   (S)-3-Hydroxyhexanoyl-CoA ⇌ H2O + Trans-Hex-2-enoyl-CoA  (cytosol)

5. Acyl-CoA dehydrogenase (hexanoyl-CoA) (ACOAD2f), EC 1.3.99.3
   FAD + Hexanoyl-CoA (n-C6:0CoA) ⇌ FADH2 + Trans-Hex-2-enoyl-CoA  (cytosol)
   Genes: WP_058259521.1

6. Acetyl-CoA C-acyltransferase (hexanoyl-CoA) (r) (ACACT3r), EC 2.3.1.9
   Acetyl-CoA + Hexanoyl-CoA (n-C6:0CoA) ⇌ 3-Oxooctanoyl-CoA + CoA  (cytosol)

7. 3-hydroxyacyl-CoA dehydrogenase (3-oxooctanoyl-CoA) (HACD3), EC 1.1.1.35
   3-Oxooctanoyl-CoA + H+ + NADH ⇌ (S)-3-Hydroxyoctanoyl-CoA + NAD+  (cytosol)

8. 3-hydroxyacyl-CoA dehydratase (3-hydroxyoctanoyl-CoA) (ECOAH3), EC 4.2.1.74
   (S)-3-Hydroxyoctanoyl-CoA ⇌ H2O + Trans-Oct-2-enoyl-CoA  (cytosol)

9. Acyl-CoA dehydrogenase (octanoyl-CoA) (ACOAD3f), EC 1.3.99.3
   FAD + Octanoyl-CoA (n-C8:0CoA) ⇌ FADH2 + Trans-Oct-2-enoyl-CoA  (cytosol)
   Genes: WP_058259521.1

10. Acetyl-CoA C-acyltransferase (dodecanoyl-CoA) (r) (ACACT6r), EC 2.3.1.9
   Acetyl-CoA + Dodecanoyl-CoA (n-C12:0CoA) ⇌ 3-Oxotetradecanoyl-CoA + CoA  (cytosol)

11. Acetyl-CoA carboxylase (ACCOAC), EC 6.4.1.2
   Acetyl-CoA + ATP + Bicarbonate → ADP + H+ + Malonyl-CoA + Phosphate  (cytosol)

12. Malonyl-CoA-ACP transacylase (MCOATA), EC 2.3.1.86
   Acyl carrier protein + Malonyl-CoA ⇌ CoA + Malonyl-[acyl-carrier protein]  (cytosol)

13. Beta-ketoacyl-ACP synthase (2) (KAS15), EC 2.3.1.180
   Acetyl-CoA + H+ + Malonyl-[acyl-carrier protein] → Acetoacetyl-ACP + CO2 + CoA  (cytosol)

14. Acyl-CoA dehydrogenase (hexadecanoyl-CoA) (ACOAD7f), EC 1.3.99.3
   FAD + Palmitoyl-CoA (n-C16:0CoA) ⇌ FADH2 + Trans-Hexadec-2-enoyl-CoA  (cytosol)
   Genes: WP_058259521.1

15. 3-cis-2-trans-enoyl-CoA isomerase (CTECOAI7), EC 5.3.3.8
   Hexadecenoyl-CoA (n-C16:1CoA) ⇌ Trans-Hexadec-2-enoyl-CoA  (cytosol)

16. Acyl-CoA dehydrogenase (butanoyl-CoA) (ACOAD1f), EC 1.3.99.3
   Butanoyl-CoA + FAD ⇌ Crotonoyl-CoA + FADH2  (cytosol)
   Genes: WP_058259521.1

17. Acyl-CoA dehydrogenase (decanoyl-CoA) (ACOAD4f), EC 1.3.99.3
   Decanoyl-CoA (n-C10:0CoA) + FAD ⇌ Trans-Dec-2-enoyl-CoA + FADH2  (cytosol)
   Genes: WP_058259521.1

18. Acyl-CoA dehydrogenase (tetradecanoyl-CoA) (ACOAD6f), EC 1.3.99.3
   FAD + Tetradecanoyl-CoA (n-C14:0CoA) ⇌ FADH2 + Trans-Tetradec-2-enoyl-CoA  (cytosol)
   Genes: WP_058259521.1

19. 3-cis-2-trans-enoyl-CoA isomerase (CTECOAI6), EC 5.3.3.8
   Tetradecenoyl-CoA (n-C14:1CoA) ⇌ Trans-Tetradec-2-enoyl-CoA  (cytosol)

20. Acyl-CoA dehydrogenase (octadecanoyl-CoA) (ACOAD8f)
   FAD + Stearoyl-CoA (n-C18:0CoA) ⇌ FADH2 + Trans-Octadec-2-enoyl-CoA  (cytosol)
   Genes: WP_058259521.1

21. 3-hydroxyacyl-CoA dehydratase (3-hydroxyoctadecanoyl-CoA) (ECOAH8), EC 4.2.1.134
   (S)-3-Hydroxyoctadecanoyl-CoA ⇌ H2O + Trans-Octadec-2-enoyl-CoA  (cytosol)

22. 3-hydroxyacyl-CoA dehydrogenase (3-oxododecanoyl-CoA) (HACD5), EC 1.1.1.35
   3-Oxododecanoyl-CoA + H+ + NADH ⇌ (S)-3-Hydroxydodecanoyl-CoA + NAD+  (cytosol)

23. 3-hydroxyacyl-CoA dehydrogenase (3-oxooctadecanoyl-CoA), peroxisomal (HACD8), EC 1.1.1.35
   3-Oxooctadecanoyl-CoA + H+ + NADH ⇌ (S)-3-Hydroxyoctadecanoyl-CoA + NAD+  (cytosol)

24. CDP-Diacylglycerol pyrophostatase (Ecoli) (CDAPPA_EC)
   H2O + 0.02 CDPdiacylglycerol (E coli) → CMP + 2 H+ + 0.02 Phosphatidate (E.coli)  (cytosol)

25. CDP-Diacylglycerol synthetase (Ecoli) (DASYN_EC)
   CTP + H+ + 0.02 Phosphatidate (E.coli) ⇌ Diphosphate + 0.02 CDPdiacylglycerol (E coli)  (cytosol)
   Genes: WP_058260366.1

Genes: WP_058259521.1, WP_058260366.1